One subsystem of BA (cumbof/muODE), a genome-scale metabolic model of an organism or community that the file does not name: 41 reactions and 7 genes.

- 2-Oxoglutarate + L-Leucine ⇌ L-Glutamate + 4MOP in the cytosol. L-Leucine:2-oxoglutarate aminotransferase (EC 2.6.1.42), encoded by AP009256_1_769.
- 2-Oxoglutarate + L-Valine ⇌ L-Glutamate + 3-Methyl-2-oxobutanoate in the cytosol. L-Valine:2-oxoglutarate aminotransferase (EC 2.6.1.42), encoded by AP009256_1_769.
- 2-Oxoglutarate + L-Isoleucine ⇌ L-Glutamate + 3MOP in the cytosol. L-Isoleucine:2-oxoglutarate aminotransferase (EC 2.6.1.42), encoded by AP009256_1_769.
- H+ + NADH + But-2-enoyl-[acyl-carrier protein] → NAD + Butyryl-ACP in the cytosol. Butyryl-[acyl-carrier protein]:malonyl-CoA C-acyltransferase(decarboxylating, oxoacyl- and enoyl-reducing) (EC 2.3.1.85, 2.3.1.86), encoded by AP009256_1_1464 or AP009256_1_265 or AP009256_1_747 or AP009256_1_801 or AP009256_1_806.
- H+ + Butyryl-ACP + Malonyl-acyl-carrierprotein- → CO2 + 3-Oxohexanoyl-[acp] + ACP in the cytosol. butyryl-[acyl-carrier protein]:malonyl-[acyl-carrier-protein] C-acyltransferase (decarboxylating) (EC 2.3.1.85, 2.3.1.86), encoded by AP009256_1_1464 or AP009256_1_747 or AP009256_1_801 or AP009256_1_806.
- NADP + D-3-Hydroxyhexanoyl-[acp] ⇌ H+ + NADPH + 3-Oxohexanoyl-[acp] in the cytosol. (3R)-3-Hydroxyhexanoyl-[acyl-carrier-protein]:NADP+ oxidoreductase (EC 2.3.1.85, 2.3.1.86), encoded by AP009256_1_1464 or AP009256_1_265 or AP009256_1_747 or AP009256_1_801 or AP009256_1_806.
- H+ + NADH + (2E)-Dodecenoyl-[acp] → NAD + Dodecanoyl-ACP in the cytosol. Dodecanoyl-[acyl-carrier protein]:malonyl-CoA C-acyltransferase(decarboxylating, oxoacyl- and enoyl-reducing) (EC 2.3.1.85, 2.3.1.86), encoded by AP009256_1_1464 or AP009256_1_265 or AP009256_1_747 or AP009256_1_801 or AP009256_1_806.
- H+ + Dodecanoyl-ACP + Malonyl-acyl-carrierprotein- → CO2 + 3-oxotetradecanoyl-acp + ACP in the cytosol. dodecanoyl-[acyl-carrier-protein]:malonyl-[acyl-carrier-protein] C-acyltransferase (decarboxylating) (EC 2.3.1.85, 2.3.1.86), encoded by AP009256_1_1464 or AP009256_1_747 or AP009256_1_801 or AP009256_1_806.
- NADP + HMA ⇌ H+ + NADPH + 3-oxotetradecanoyl-acp in the cytosol. (3R)-3-Hydroxytetradecanoyl-[acyl-carrier-protein]:NADP+ oxidoreductase (EC 2.3.1.85, 2.3.1.86), encoded by AP009256_1_1464 or AP009256_1_265 or AP009256_1_747 or AP009256_1_801 or AP009256_1_806.
- H2O + Dodecanoyl-ACP → H+ + ACP + ddca in the cytosol. Dodecanoyl-[acyl-carrier-protein] hydrolase (EC 3.1.2.21), encoded by AP009256_1_1353.
- D-3-Hydroxyhexanoyl-[acp] ⇌ H2O + (2E)-Hexenoyl-[acp] in the cytosol. (3R)-3-Hydroxybutanoyl-[acyl-carrier-protein] hydro-lyase (EC 2.3.1.85, 2.3.1.86), encoded by AP009256_1_1464 or AP009256_1_265 or AP009256_1_747 or AP009256_1_801 or AP009256_1_806.
- H+ + NADH + (2E)-Hexenoyl-[acp] → NAD + Hexanoyl-ACP in the cytosol. Hexanoyl-[acyl-carrier protein]:malonyl-CoA C-acyltransferase(decarboxylating, oxoacyl- and enoyl-reducing) (EC 2.3.1.85, 2.3.1.86), encoded by AP009256_1_1464 or AP009256_1_265 or AP009256_1_747 or AP009256_1_801 or AP009256_1_806.
- H+ + Hexanoyl-ACP + Malonyl-acyl-carrierprotein- → CO2 + 3-oxooctanoyl-acp + ACP in the cytosol. hexanoyl-[acyl-carrier protein]:malonyl-[acyl-carrier-protein] C-acyltransferase (decarboxylating) (EC 2.3.1.85, 2.3.1.86), encoded by AP009256_1_1464 or AP009256_1_747 or AP009256_1_801 or AP009256_1_806.
- NADP + (R)-3-Hydroxyoctanoyl-[acyl-carrier protein] ⇌ H+ + NADPH + 3-oxooctanoyl-acp in the cytosol. (3R)-3-Hydroxyoctanoyl-[acyl-carrier-protein]:NADP+ oxidoreductase (EC 2.3.1.85, 2.3.1.86), encoded by AP009256_1_1464 or AP009256_1_265 or AP009256_1_747 or AP009256_1_801 or AP009256_1_806.
- H+ + NADPH + (2E)-Hexenoyl-[acp] → NADP + Hexanoyl-ACP in the cytosol. Hexanoyl-[acyl-carrier protein]:oxoacyl- and enoyl-reducing and thioester-hydrolysing) (EC 2.3.1.85, 2.3.1.86), encoded by AP009256_1_1464 or AP009256_1_265 or AP009256_1_747 or AP009256_1_801 or AP009256_1_806.
- R-3-hydroxypalmitoyl-acyl-carrierprotein- ⇌ H2O + (2E)-Hexadecenoyl-[acp] in the cytosol. (3R)-3-Hydroxypalmitoyl-[acyl-carrier-protein] hydro-lyase (EC 2.3.1.85, 2.3.1.86), encoded by AP009256_1_1464 or AP009256_1_265 or AP009256_1_747 or AP009256_1_801 or AP009256_1_806.
- H+ + NADH + (2E)-Hexadecenoyl-[acp] → NAD + hexadecanoyl-acp in the cytosol. Hexadecanoyl-[acyl-carrier protein]:malonyl-CoA C-acyltransferase(decarboxylating, oxoacyl- and enoyl-reducing) (EC 2.3.1.85, 2.3.1.86), encoded by AP009256_1_1464 or AP009256_1_265 or AP009256_1_747 or AP009256_1_801 or AP009256_1_806.
- H+ + NADPH + (2E)-Hexadecenoyl-[acp] → NADP + hexadecanoyl-acp in the cytosol. Hexadecanoyl-[acyl-carrier protein:malonyl-CoA C-acyltransferase(decarboxylating, oxoacyl- and enoyl-reducing and thioester-hydrolysing) (EC 2.3.1.85, 2.3.1.86), encoded by AP009256_1_1464 or AP009256_1_265 or AP009256_1_747 or AP009256_1_801 or AP009256_1_806.
- (R)-3-Hydroxyoctanoyl-[acyl-carrier protein] → H2O + (2E)-Octenoyl-[acp] in the cytosol. (3R)-3-Hydroxybutanoyl-[acyl-carrier-protein] hydro-lyase (EC 2.3.1.85, 2.3.1.86), encoded by AP009256_1_1464 or AP009256_1_265 or AP009256_1_747 or AP009256_1_801 or AP009256_1_806.
- H+ + NADH + (2E)-Octenoyl-[acp] → NAD + Octanoyl-ACP in the cytosol. Octanoyl-[acyl-carrier protein]:malonyl-CoA C-acyltransferase(decarboxylating, oxoacyl- and enoyl-reducing) (EC 2.3.1.85, 2.3.1.86), encoded by AP009256_1_1464 or AP009256_1_265 or AP009256_1_747 or AP009256_1_801 or AP009256_1_806.
- H+ + Octanoyl-ACP + Malonyl-acyl-carrierprotein- → CO2 + 3-oxodecanoyl-acp + ACP in the cytosol. Octanoyl-[acyl-carrier protein]:malonyl-[acyl-carrier-protein] C-acyltransferase (decarboxylating) (EC 2.3.1.85, 2.3.1.86), encoded by AP009256_1_1464 or AP009256_1_747 or AP009256_1_801 or AP009256_1_806.
- H+ + NADPH + 3-oxodecanoyl-acp → NADP + (R)-3-Hydroxydecanoyl-[acyl-carrier protein] in the cytosol. (3R)-3-Hydroxydecanoyl-[acyl-carrier-protein]:NADP+ oxidoreductase (EC 2.3.1.85, 2.3.1.86), encoded by AP009256_1_1464 or AP009256_1_265 or AP009256_1_747 or AP009256_1_801 or AP009256_1_806.
- (R)-3-Hydroxydecanoyl-[acyl-carrier protein] ⇌ H2O + (2E)-Decenoyl-[acp] in the cytosol. (3R)-3-Hydroxybutanoyl-[acyl-carrier-protein] hydro-lyase (EC 2.3.1.85, 2.3.1.86), encoded by AP009256_1_1464 or AP009256_1_265 or AP009256_1_747 or AP009256_1_801 or AP009256_1_806.
- H+ + NADH + (2E)-Decenoyl-[acp] → NAD + Decanoyl-ACP in the cytosol. Decanoyl-[acyl-carrier protein]:malonyl-CoA C-acyltransferase(decarboxylating, oxoacyl- and enoyl-reducing) (EC 2.3.1.85, 2.3.1.86), encoded by AP009256_1_1464 or AP009256_1_265 or AP009256_1_747 or AP009256_1_801 or AP009256_1_806.
- H+ + Decanoyl-ACP + Malonyl-acyl-carrierprotein- → CO2 + 3-oxododecanoyl-acp + ACP in the cytosol. Decanoyl-[acyl-carrier protein]:malonyl-[acyl-carrier-protein] C-acyltransferase (decarboxylating) (EC 2.3.1.85, 2.3.1.86), encoded by AP009256_1_1464 or AP009256_1_747 or AP009256_1_801 or AP009256_1_806.
- NADP + D-3-Hydroxydodecanoyl-[acp] ⇌ H+ + NADPH + 3-oxododecanoyl-acp in the cytosol. (3R)-3-Hydroxydodecanoyl-[acyl-carrier-protein]:NADP+ oxidoreductase (EC 2.3.1.85, 2.3.1.86), encoded by AP009256_1_1464 or AP009256_1_265 or AP009256_1_747 or AP009256_1_801 or AP009256_1_806.
- H2O + Decanoyl-ACP → H+ + ACP + Decanoate in the cytosol. fatty-acyl-ACP hydrolase (EC 3.1.2.14), no gene assigned.
- H+ + NADPH + (2E)-Decenoyl-[acp] → NADP + Decanoyl-ACP in the cytosol. Decanoyl-[acyl-carrier protein]:malonyl-CoA C-acyltransferase(decarboxylating, oxoacyl- and enoyl-reducing and thioester-hydrolysing) (EC 2.3.1.85, 2.3.1.86), encoded by AP009256_1_1464 or AP009256_1_265 or AP009256_1_747 or AP009256_1_801 or AP009256_1_806.
- H2O + Octanoyl-ACP → H+ + ACP + octanoate in the cytosol. fatty-acyl-ACP hydrolase (EC 3.1.2.14), no gene assigned.
- H+ + NADPH + (2E)-Octenoyl-[acp] → NADP + Octanoyl-ACP in the cytosol. Octanoyl-[acyl-carrier protein]:malonyl-CoA C-acyltransferase(decarboxylating, oxoacyl- and enoyl-reducing and thioester-hydrolysing) (EC 2.3.1.85, 2.3.1.86), encoded by AP009256_1_1464 or AP009256_1_265 or AP009256_1_747 or AP009256_1_801 or AP009256_1_806.
- HMA ⇌ H2O + (2E)-Tetradecenoyl-[acp] in the cytosol. (3R)-3-Hydroxypalmitoyl-[acyl-carrier-protein] hydro-lyase (EC 2.3.1.85, 2.3.1.86), encoded by AP009256_1_1464 or AP009256_1_265 or AP009256_1_747 or AP009256_1_801 or AP009256_1_806.
- H+ + NADH + (2E)-Tetradecenoyl-[acp] → NAD + Myristoyl-ACP in the cytosol. Tetradecanoyl-[acyl-carrier protein]:malonyl-CoA C-acyltransferase(decarboxylating, oxoacyl- and enoyl-reducing) (EC 2.3.1.85, 2.3.1.86), encoded by AP009256_1_1464 or AP009256_1_265 or AP009256_1_747 or AP009256_1_801 or AP009256_1_806.
- H+ + Myristoyl-ACP + Malonyl-acyl-carrierprotein- → CO2 + 3-oxohexadecanoyl-acp + ACP in the cytosol. Tetradecanoyl-[acyl-carrier protein]:malonyl-[acyl-carrier-protein] C-acyltransferase (decarboxylating) (EC 2.3.1.85, 2.3.1.86), encoded by AP009256_1_1464 or AP009256_1_747 or AP009256_1_801 or AP009256_1_806.
- NADP + R-3-hydroxypalmitoyl-acyl-carrierprotein- ⇌ H+ + NADPH + 3-oxohexadecanoyl-acp in the cytosol. (3R)-3-Hydroxypalmitoyl-[acyl-carrier-protein]:NADP+ oxidoreductase (EC 2.3.1.85, 2.3.1.86), encoded by AP009256_1_1464 or AP009256_1_265 or AP009256_1_747 or AP009256_1_801 or AP009256_1_806.
- H2O + Myristoyl-ACP → H+ + ACP + Myristic acid in the cytosol. fatty-acyl-ACP hydrolase (EC 3.1.2.14), no gene assigned.
- H+ + NADPH + (2E)-Tetradecenoyl-[acp] → NADP + Myristoyl-ACP in the cytosol. Tetradecanoyl-[acyl-carrier protein]:malonyl-CoA C-acyltransferase(decarboxylating, oxoacyl- and enoyl-reducing and thioester-hydrolysing) (EC 2.3.1.85, 2.3.1.86), encoded by AP009256_1_1464 or AP009256_1_265 or AP009256_1_747 or AP009256_1_801 or AP009256_1_806.
- NADP + (R)-3-Hydroxybutanoyl-[acyl-carrier protein] ⇌ H+ + NADPH + Acetoacetyl-ACP in the cytosol. (3R)-3-Hydroxybutanoyl-[acyl-carrier protein]:NADP+ oxidoreductase (EC 2.3.1.85, 2.3.1.86), encoded by AP009256_1_1464 or AP009256_1_265 or AP009256_1_747 or AP009256_1_801 or AP009256_1_806.
- H+ + Malonyl-acyl-carrierprotein- + Acetyl-ACP → CO2 + Acetoacetyl-ACP + ACP in the cytosol. Acyl-[acyl-carrier-protein]:malonyl-[acyl-carrier-protein] C-acyltransferase (decarboxylating) (EC 2.3.1.85, 2.3.1.86), encoded by AP009256_1_1464 or AP009256_1_747 or AP009256_1_801 or AP009256_1_806.
- H+ + NADPH + (2E)-Dodecenoyl-[acp] → NADP + Dodecanoyl-ACP in the cytosol. Dodecanoyl-[acyl-carrier protein]: malonyl-CoA C-acyltransferase(decarboxylating, oxoacyl- and enoyl-reducing and thioester-hydrolysing) (EC 2.3.1.85, 2.3.1.86), encoded by AP009256_1_1464 or AP009256_1_265 or AP009256_1_747 or AP009256_1_801 or AP009256_1_806.
- H2O + Octadecanoyl-ACP → H+ + ACP + ocdca in the cytosol. fatty-acyl-ACP hydrolase (EC 3.1.2.14), no gene assigned.
- H2O + Stearoyl-[acyl-carrier protein] → H+ + ACP + ocdca in the cytosol. RXN-9548 (EC 3.1.2.14), no gene assigned.

Subsystem: even iso-branched-chain fatty acid biosynthesis